AGORA2 Cutibacterium granulosum TM11: Pentose phosphate pathway
Organism: Cutibacterium granulosum TM11
14 reactions and 13 genes.

- ATP + 2-deoxy-D-ribose → 2-deoxy-D-ribose 5-phosphate(2-) + ADP + H+ in the cytosol. Deoxyribokinase (EC 2.7.1.15), encoded by H640_RS02510.
- 2-deoxy-D-ribose 5-phosphate(2-) ⇌ Acetaldehyde + Glyceraldehyde 3-phosphate in the cytosol. 2-Deoxy-D-ribose-5-phosphate acetaldehyde-lyase (EC 4.1.2.4), encoded by H640_RS02495 or H640_RS08390.
- alpha-D-Ribose 5-phosphate + D-xylulose 5-phosphate(2-) ⇌ Glyceraldehyde 3-phosphate + Sedoheptulose 7-phosphate in the cytosol. Transketolase (EC 2.2.1.1), encoded by H640_RS06965.
- D-Erythrose 4-phosphate + D-xylulose 5-phosphate(2-) ⇌ D-Fructose 6-phosphate + Glyceraldehyde 3-phosphate in the cytosol. Transketolase (EC 2.2.1.1), encoded by H640_RS06965.
- ATP + Sedoheptulose 7-phosphate → ADP + H+ + Sedoheptulose 1,7-bisphosphate in the cytosol. ATPSedoheptulose 7-phosphate 1-phosphotransferase (EC 2.7.1.11), encoded by H640_RS02450.
- Sedoheptulose 1,7-bisphosphate ⇌ Dihydroxyacetone phosphate + D-Erythrose 4-phosphate in the cytosol. Sedoheptulose 1,7-bisphosphate D-glyceraldehyde-3-phosphate-lyase (EC 4.1.2.13), encoded by H640_RS07555 or H640_RS08320.
- ATP + D-gluconate → 6-Phospho-D-gluconate + ADP + H+ in the cytosol. gluconokinase (EC 2.7.1.12), encoded by H640_RS07215.
- 6-Phospho-D-gluconate + NADP+ → CO2 + NADPH + D-ribulose 5-phosphate(2-) in the cytosol. Phosphogluconate Dehydrogenase (EC 1.1.1.351, 1.1.1.44), encoded by H640_RS07205.
- D-ribulose 5-phosphate(2-) ⇌ D-xylulose 5-phosphate(2-) in the cytosol. Ribulose 5-Phosphate 3-Epimerase (EC 5.1.3.1), encoded by H640_RS04150.
- alpha-D-Ribose 5-phosphate ⇌ D-ribulose 5-phosphate(2-) in the cytosol. Ribose-5-Phosphate Isomerase (EC 5.3.1.6), encoded by H640_RS04455.
- 6-Phospho-D-gluconate + NAD+ → CO2 + NADH + D-ribulose 5-phosphate(2-) in the cytosol. phosphogluconate dehydrogenase, NAD-dependent, encoded by H640_RS07205.
- 6-phospho-D-glucono-1,5-lactone + H2O → 6-Phospho-D-gluconate + H+ in the cytosol. 6-Phosphogluconolactonase (EC 3.1.1.31), encoded by H640_RS02940.
- ATP + D-ribose → ADP + H+ + alpha-D-Ribose 5-phosphate in the cytosol. Ribokinase (EC 2.7.1.15), encoded by H640_RS02510.
- ATP + alpha-D-Ribose 5-phosphate ⇌ AMP + H+ + 5-Phospho-alpha-D-ribose 1-diphosphate in the cytosol. Phosphoribosylpyrophosphate Synthetase (EC 2.7.6.1), encoded by H640_RS07650.

Genes: H640_RS02510, H640_RS02495, H640_RS08390, H640_RS07555, H640_RS08320, H640_RS07205, H640_RS07215, H640_RS02450, H640_RS02940, H640_RS07650, H640_RS04150, H640_RS04455, H640_RS06965